Fatty acid oxidation in Homo sapiens (part 2 of 3)
Subsystem of blankName (saracardoso/Metabolic_Models), a genome-scale metabolic model of Homo sapiens. It holds 455 reactions and 65 genes.

161. Transport of (S)-3-Hydroxytetradecanoyl Coenzyme A from Mitochondria into the Cytosol (MAR06586)
   (S)-3-hydroxytetradecanoyl-CoA [mitochondria] <=> (S)-3-hydroxytetradecanoyl-CoA [cytosol]
   Genes: DBI
   Evidence: PMID 20511713, 11859412, 16908521, 8001684

162. Fatty Acid Beta Oxidation (C16->C16Oh), Mitochondrial (MAR05329)
   FAD + H2O + palmitoyl-CoA => FADH2 + 3-Hydroxyhexadecanoyl Coenzyme A  (mitochondria)
   Genes: ACADVL and HADHA
   Evidence: PMID 9510849, 10657369

163. Transport of 3-Hydroxyhexadecanoylcoa from Mitochondria into the Cytosol (MAR06491)
   3-Hydroxyhexadecanoyl Coenzyme A [mitochondria] <=> 3-Hydroxyhexadecanoyl Coenzyme A [cytosol]
   Genes: DBI
   Evidence: PMID 20511713, 11859412, 16908521, 8001684

164. Fatty Acid Beta Oxidation (C18->C18Oh), Mitochondrial (MAR05371)
   FAD + H2O + stearoyl-CoA => FADH2 + (S)-3-Hydroxyoctadecanoyl Coenzyme A  (mitochondria)
   Genes: ACADVL and HADHA
   Evidence: PMID 11751554

165. Transport of (S)-3-Hydroxyoctadecanoyl Coenzyme A from Mitochondria into the Cytosol (MAR06528)
   (S)-3-Hydroxyoctadecanoyl Coenzyme A [mitochondria] <=> (S)-3-Hydroxyoctadecanoyl Coenzyme A [cytosol]
   Genes: DBI
   Evidence: PMID 20511713, 11859412, 16908521, 8001684

166. Beta Oxidation of Fatty Acid (MAR00874), EC 4.2.1.74
   CoA + dihomo-gamma-linolenoyl-CoA + FAD + H2O + NAD+ => acetyl-CoA + FADH2 + gamma-linolenoyl-CoA + H+ + NADH  (mitochondria)
   Genes: ACADM or ACADS

167. Beta Oxidation of Fatty Acid (MAR00799), EC 4.2.1.74
   5 CoA + gamma-linolenoyl-CoA + 5 H2O + 5 NAD+ + 2 O2 => 5 acetyl-CoA + 5 H+ + 2 H2O2 + 5 NADH + octanoyl-CoA  (mitochondria)
   Genes: ACADM or ACADS

168. Fatty Acid Beta Oxidation (C18:3->C16:3), Mitochondrial (MAR05358)
   CoA + FAD + gamma-linolenoyl-CoA + H2O + NAD+ => acetyl-CoA + FADH2 + H+ + NADH + 4,7,10-Hexadecatrienoyl Coenzyme A  (mitochondria)
   Genes: ACADVL and HADHA and HADHB
   Evidence: PMID 20195903, 20490924, 17143551

169. Fatty Acid Beta Oxidation (C16:3->C16:4), Mitochondrial (MAR05195)
   FAD + 4,7,10-Hexadecatrienoyl Coenzyme A => FADH2 + 2,4,7,10-Hexadecatetraenoyl Coenzyme A  (mitochondria)
   Genes: ACADVL
   Evidence: PMID 17374501

170. Fatty Acid Beta Oxidation (C16:4->C16:3), Mitochondrial (MAR05302)
   H+ + NADPH + 2,4,7,10-Hexadecatetraenoyl Coenzyme A => NADP+ + 3,7,10-Hexadecatrienoyl Coenzyme A  (mitochondria)
   Genes: DECR1
   Evidence: PMID 7818482

171. Isomerization (C16:3), Mitochondrial (MAR05229)
   3,7,10-Hexadecatrienoyl Coenzyme A => 2,7,10-Hexadecatrienoyl Coenzyme A  (mitochondria)
   Genes: ECI1
   Evidence: PMID 15351645

172. Fatty Acid Beta Oxidation (C16:3->C14:2), Mitochondrial (MAR05208)
   CoA + H2O + NAD+ + 2,7,10-Hexadecatrienoyl Coenzyme A => acetyl-CoA + H+ + NADH + 5,8-Tetradecadienoyl Coenzyme A  (mitochondria)
   Genes: HADHA and HADHB
   Evidence: PMID 20195903, 20490924, 17143551

173. Fatty Acid Beta Oxidation (C14:2->C12:2), Mitochondrial (MAR05123)
   CoA + FAD + H2O + NAD+ + 5,8-Tetradecadienoyl Coenzyme A => acetyl-CoA + FADH2 + H+ + NADH + 3,6-Dodecadienoyl Coenzyme A  (mitochondria)
   Genes: ACADVL and HADHA and HADHB
   Evidence: PMID 20195903, 20490924, 17143551

174. Isomerization (C12:2), Mitochondrial (MAR05075)
   3,6-Dodecadienoyl Coenzyme A => 2,6-Dodecadienoyl Coenzyme A  (mitochondria)
   Genes: ECI1
   Evidence: PMID 15351645

175. Fatty Acid Beta Oxidation (C12:2->C10:1), Mitochondrial (MAR05072)
   CoA + H2O + NAD+ + 2,6-Dodecadienoyl Coenzyme A => 4-cis-decenoyl-CoA + acetyl-CoA + H+ + NADH  (mitochondria)
   Genes: ECHS1 and HADH and ACAA2
   Evidence: PMID 20195903, 20490924, 17143551

176. Acyl Coenzyme A Oxidase (MAR04003), EC 1.3.3.6
   4-cis-decenoyl-CoA + O2 => 2-trans-4-cis-decadienoyl-CoA + H2O2  (mitochondria)
   Genes: ACOX1
   Evidence: PMID 11356164, 7775433 Closed in the default model.

177. Reduction (C10:2->C10:1), Mitochondrial (MAR04970)
   2-trans-4-cis-decadienoyl-CoA + H+ + NADPH => NADP+ + trans-3-decenoyl-CoA  (mitochondria)
   Genes: DECR1
   Evidence: PMID 7818482

178. Beta Oxidation Fatty Acid (MAR00922), EC 4.2.1.74
   (8Z,11Z,14Z,17Z)-eicosatetraenoyl-CoA + CoA + FAD + H2O + NAD+ => (6Z,9Z,12Z,15Z)-octadecatetraenoyl-CoA + acetyl-CoA + FADH2 + H+ + NADH  (mitochondria)
   Genes: ACADM or ACADS

179. Beta Oxidation of Fatty Acid (MAR00818), EC 4.2.1.74
   (6Z,9Z,12Z,15Z)-octadecatetraenoyl-CoA + 5 CoA + FAD + 5 H2O + 5 NAD+ => 5 acetyl-CoA + FADH2 + 5 H+ + 5 NADH + octanoyl-CoA  (mitochondria)
   Genes: ACADM or ACADS

180. Fatty Acid Beta Oxidation (C18:4->C16:4), Mitochondrial (MAR05365)
   (6Z,9Z,12Z,15Z)-octadecatetraenoyl-CoA + CoA + FAD + H2O + NAD+ => acetyl-CoA + FADH2 + H+ + NADH + 4,7,10,13-Hexadecatetraenoyl Coenzyme A  (mitochondria)
   Genes: ACADVL and HADHA and HADHB
   Evidence: PMID 20195903, 20490924, 17143551

181. Fatty Acid Beta Oxidation (C16:4->C16:5), Mitochondrial (MAR05298)
   FAD + 4,7,10,13-Hexadecatetraenoyl Coenzyme A => FADH2 + 2,4,7,10,13-Hexadecapentaenoyl Coenzyme A  (mitochondria)
   Genes: ACADVL
   Evidence: PMID 17374501

182. Fatty Acid Beta Oxidation (C16:5->C16:4), Mitochondrial (MAR05312)
   H+ + NADPH + 2,4,7,10,13-Hexadecapentaenoyl Coenzyme A => NADP+ + 3,7,10,13-Hexadecatetraenoyl Coenzyme A  (mitochondria)
   Genes: DECR1
   Evidence: PMID 7818482

183. Isomerization (C16:4), Mitochondrial (MAR05306)
   3,7,10,13-Hexadecatetraenoyl Coenzyme A => 2,7,10,13-Hexadecatetraenoyl Coenzyme A  (mitochondria)
   Genes: ECI1
   Evidence: PMID 15351645

184. Fatty Acid Beta Oxidation (C16:4->C14:3), Mitochondrial (MAR05242)
   CoA + H2O + NAD+ + 2,7,10,13-Hexadecatetraenoyl Coenzyme A => acetyl-CoA + H+ + NADH + 5,8,11-Tetradecatrienoyl Coenzyme A  (mitochondria)
   Genes: HADHA and HADHB
   Evidence: PMID 20195903, 20490924, 17143551

185. Beta Oxidation of Long Chain Fatty Acid (MAR00930), EC 4.2.1.74
   (7Z,10Z,13Z,16Z)-docosatetraenoyl-CoA + CoA + FAD + H2O + NAD+ => acetyl-CoA + arachidonyl-CoA + FADH2 + H+ + NADH  (mitochondria)
   Genes: ACADM or ACADS

186. Beta Oxidation of Long Chain Fatty Acid (MAR00916), EC 1.3.99.3
   arachidonyl-CoA + 9 CoA + 5 FAD + 9 H2O + 9 NAD+ => 10 acetyl-CoA + 5 FADH2 + 9 H+ + 9 NADH  (mitochondria)
   Genes: ACADM or ACADS
   Evidence: PMID 2565344, 3035565

187. Beta Oxidation of Long Chain Fatty Acid (MAR00965), EC 4.2.1.74
   (4Z,7Z,10Z,13Z,16Z)-docosapentaenoyl-CoA + CoA + H2O + NAD+ + O2 => (5Z,8Z,11Z,14Z,17Z)-eicosapentaenoyl-CoA + acetyl-CoA + H+ + H2O2 + NADH  (mitochondria)
   Genes: ACADM or ACADS

188. Beta Oxidation of Fatty Acid (MAR00923), EC 4.2.1.74
   (5Z,8Z,11Z,14Z,17Z)-eicosapentaenoyl-CoA + CoA + H2O + NAD+ => (6Z,9Z,12Z,15Z)-octadecatetraenoyl-CoA + acetyl-CoA + H+ + NADH  (mitochondria)
   Genes: ACADM or ACADS

189. Beta Oxidation of Long Chain Fatty Acid (MAR00970), EC 4.2.1.74
   (4Z,7Z,10Z,13Z,16Z,19Z)-docosahexaenoyl-CoA + CoA + H2O + NAD+ => (5Z,8Z,11Z,14Z,17Z)-eicosapentaenoyl-CoA + acetyl-CoA + H+ + NADH  (mitochondria)
   Genes: ACADM or ACADS
   Evidence: PMID 2565344, 3035565

190. Beta Oxidation of Long Chain Fatty Acid (MAR00975), EC 4.2.1.74
   (15Z)-tetracosenoyl-CoA + 3 CoA + 3 H2O + 3 NAD+ + 3 O2 => 3 acetyl-CoA + 3 H+ + 3 H2O2 + 3 NADH + oleoyl-CoA  (peroxisome)
   Genes: (ACAA1 and HSD17B4 and ACOX1) or (ACAA1 and EHHADH and ACOX1)

191. Acetyl Coenzyme A C-Acyltransferase (MAR03483), EC 2.3.1.16
   3-oxo-all-cis-6,9,12,15,18-tetracosapentaenoyl-CoA + CoA + 2 H+ <=> acetyl-CoA + (7Z,10Z,13Z,16Z)-docosatetraenoyl-CoA  (peroxisome)
   Genes: ACAA1
   Evidence: PMID 11734209

192. Beta Oxidation of Long Chain Fatty Acid (MAR00952), EC 4.2.1.74
   CoA + H2O + NAD+ + O2 + (7Z,10Z,13Z,16Z)-docosatetraenoyl-CoA => acetyl-CoA + arachidonyl-CoA + H+ + H2O2 + NADH  (peroxisome)
   Genes: (ACAA1 and HSD17B4 and ACOX1) or (ACAA1 and EHHADH and ACOX1)

193. Palmitoyl Coenzyme A:L-Carnitine O-Palmitoyltransferase (MAR02123), EC 2.3.1.21
   arachidonyl-CoA + L-carnitine => CoA + arachidonyl-carnitine  (peroxisome)
   Genes: CPT1A and CPT2
   Evidence: PMID 1735445, 1988962, 2355017, 6361812, 7892212

194. Beta Oxidation of Long Chain Fatty Acid (MAR00977), EC 4.2.1.74
   (9Z,12Z,15Z,18Z)-tetracosatetraenoyl-CoA + CoA + H2O + NAD+ + O2 => acetyl-CoA + H+ + H2O2 + NADH + (7Z,10Z,13Z,16Z)-docosatetraenoyl-CoA  (peroxisome)
   Genes: (ACAA1 and HSD17B4 and ACOX1) or (ACAA1 and EHHADH and ACOX1)

195. Beta Oxidation of Long Chain Fatty Acid (MAR00978), EC 4.2.1.74
   (9Z,12Z,15Z,18Z,21Z)-tetracosapentaenoyl-CoA + CoA + H2O + NAD+ + O2 => acetyl-CoA + H+ + H2O2 + NADH + (7Z,10Z,13Z,16Z,19Z)-docosapentaenoyl-CoA  (peroxisome)
   Genes: (ACAA1 and HSD17B4 and ACOX1) or (ACAA1 and EHHADH and ACOX1)

196. Beta Oxidation of Long Chain Fatty Acid (MAR00982), EC 4.2.1.74
   (6Z,9Z,12Z,15Z,18Z)-tetracosapentaenoyl-CoA + CoA + H2O + NAD+ + O2 => (4Z,7Z,10Z,13Z,16Z)-docosapentaenoyl-CoA + acetyl-CoA + H+ + H2O2 + NADH  (peroxisome)
   Genes: (ACAA1 and HSD17B4 and ACOX1) or (ACAA1 and EHHADH and ACOX1)

197. Beta Oxidation of Long Chain Fatty Acid (MAR00968), EC 4.2.1.74
   (4Z,7Z,10Z,13Z,16Z)-docosapentaenoyl-CoA + CoA + H2O + NAD+ + O2 => acetyl-CoA + H+ + H2O2 + NADH + (5Z,8Z,11Z,14Z,17Z)-eicosapentaenoyl-CoA  (peroxisome)
   Genes: (ACAA1 and HSD17B4 and ACOX1) or (ACAA1 and EHHADH and ACOX1)

198. Beta Oxidation of Long Chain Fatty Acid (MAR00927), EC 4.2.1.74
   CoA + H2O + NAD+ + (5Z,8Z,11Z,14Z,17Z)-eicosapentaenoyl-CoA => acetyl-CoA + H+ + NADH + (6Z,9Z,12Z,15Z)-octadecatetraenoyl-CoA  (peroxisome)
   Genes: (ACAA1 and EHHADH and ACOX1) or (ACAA1 and HSD17B4 and ACOX1)

199. Beta Oxidation of Long Chain Fatty Acid (MAR00833), EC 4.2.1.74
   5 CoA + 5 H2O + 5 NAD+ + O2 + (6Z,9Z,12Z,15Z)-octadecatetraenoyl-CoA => 5 acetyl-CoA + 5 H+ + H2O2 + 5 NADH + octanoyl-CoA  (peroxisome)
   Genes: (ACAA1 and HSD17B4 and ACOX1) or (ACAA1 and EHHADH and ACOX1)

200. Fatty Acid Beta Oxidation (C8->C6), Peroxisomal (MAR06344)
   CoA + H2O + NAD+ + O2 + octanoyl-CoA => acetyl-CoA + H+ + H2O2 + hexanoyl-CoA + NADH  (peroxisome)
   Genes: ACAA1 and EHHADH and HSD17B4 and ACOX1
   Evidence: PMID 11411544

201. Fatty Acid Beta Oxidation (C6->C4), Peroxisomal (MAR06284)
   CoA + H2O + hexanoyl-CoA + NAD+ + O2 => acetyl-CoA + butyryl-CoA + H+ + H2O2 + NADH  (peroxisome)
   Genes: ACAA1 and EHHADH and HSD17B4 and ACOX1
   Evidence: PMID 11356164

202. Acylcoa Hydrolase, Peroxisome (MAR10377)
   H2O + hexanoyl-CoA => CoA + H+ + Hexanoate (N-C6:0)  (peroxisome) Closed in the default model.

203. Fatty Acid Beta Oxidation (C18:4->C16:4), Peroxisomal (MAR05366)
   CoA + H2O + NAD+ + O2 + (6Z,9Z,12Z,15Z)-octadecatetraenoyl-CoA => acetyl-CoA + H+ + H2O2 + NADH + 4,7,10,13-Hexadecatetraenoyl Coenzyme A  (peroxisome)
   Genes: ACAA1 and EHHADH and HSD17B4 and ACOX1
   Evidence: PMID 20558530

204. Fatty Acid Beta Oxidation (C16:4->C16:5), Peroxisomal (MAR05300)
   O2 + 4,7,10,13-Hexadecatetraenoyl Coenzyme A => H2O2 + 2,4,7,10,13-Hexadecapentaenoyl Coenzyme A  (peroxisome)
   Genes: ACOX1
   Evidence: PMID 18536048, 17458872

205. Fatty Acid Beta Oxidation (C16:5->C16:4), Peroxisomal (MAR05321)
   H+ + NADPH + 2,4,7,10,13-Hexadecapentaenoyl Coenzyme A => NADP+ + 3,7,10,13-Hexadecatetraenoyl Coenzyme A  (peroxisome)
   Genes: DECR2
   Evidence: PMID 11514237

206. Isomerization (C16:4), Peroxisomal (MAR05309)
   3,7,10,13-Hexadecatetraenoyl Coenzyme A => 2,7,10,13-Hexadecatetraenoyl Coenzyme A  (peroxisome)
   Genes: EHHADH or ECI2
   Evidence: PMID 1495956, 2303409, 10419495, 3582650

207. Fatty Acid Beta Oxidation (C16:4->C14:3), Peroxisomal (MAR05256)
   CoA + H2O + NAD+ + 2,7,10,13-Hexadecatetraenoyl Coenzyme A => acetyl-CoA + H+ + NADH + 5,8,11-Tetradecatrienoyl Coenzyme A  (peroxisome)
   Genes: ACAA1 and EHHADH and HSD17B4
   Evidence: PMID 7876265, 20558530

208. Fatty Acid Beta Oxidation (C14:3->C12:3), Peroxisomal (MAR05178)
   CoA + H2O + NAD+ + O2 + 5,8,11-Tetradecatrienoyl Coenzyme A => acetyl-CoA + H+ + H2O2 + NADH + 3,6,9-Dodecatrienoyl Coenzyme A  (peroxisome)
   Genes: ACAA1 and EHHADH and HSD17B4 and ACOX1
   Evidence: PMID 20558530

209. Isomerization (C12:3), Peroxisomal (MAR05093)
   3,6,9-Dodecatrienoyl Coenzyme A => 2,6,9-Dodecatrienoyl Coenzyme A  (peroxisome)
   Genes: EHHADH or ECI2
   Evidence: PMID 1495956, 2303409, 10419495, 3582650

210. Fatty Acid Beta Oxidation (C12:3->C10:2), Peroxisomal (MAR05086)
   CoA + H2O + NAD+ + 2,6,9-Dodecatrienoyl Coenzyme A => acetyl-CoA + H+ + NADH + 4,7-Decadienoyl Coenzyme A  (peroxisome)
   Genes: ACAA1 and EHHADH and HSD17B4
   Evidence: PMID 20558530, 20064629

211. Fatty Acid Beta Oxidation (C10:2->C10:3), Peroxisomal (MAR04981)
   O2 + 4,7-Decadienoyl Coenzyme A => H2O2 + 2,4,7-Decatrienoyl Coenzyme A  (peroxisome)
   Genes: ACOX1
   Evidence: PMID 18536048, 17458872

212. Fatty Acid Beta Oxidation (C10:3->C10:2), Peroxisomal (MAR05017)
   H+ + NADPH + 2,4,7-Decatrienoyl Coenzyme A => NADP+ + 3,7-Decadienoyl Coenzyme A  (peroxisome)
   Genes: DECR2
   Evidence: PMID 11514237

213. Isomerization (C10:2), Peroxisomal (MAR04991)
   3,7-Decadienoyl Coenzyme A => 2,7-Decadienoyl Coenzyme A  (peroxisome)
   Genes: EHHADH or ECI2
   Evidence: PMID 1495956, 2303409, 10419495, 3582650

214. Fatty Acid Beta Oxidation (C10:2->C8:1), Peroxisomal (MAR04987)
   CoA + H2O + NAD+ + 2,7-Decadienoyl Coenzyme A => acetyl-CoA + H+ + NADH + 5-Octenoyl Coenzyme A  (peroxisome)
   Genes: ACAA1 and EHHADH and HSD17B4
   Evidence: PMID 20558530

215. Fatty Acid Beta Oxidation (C8:1->C6:1), Peroxisomal (MAR06322)
   CoA + H2O + NAD+ + O2 + 5-Octenoyl Coenzyme A => acetyl-CoA + H+ + H2O2 + NADH + 3-Hexenoyl Coenzyme A  (peroxisome)
   Genes: ACAA1 and EHHADH and HSD17B4 and ACOX1
   Evidence: PMID 20558530

216. Isomerization (C6:1), Peroxisomal (MAR06282)
   3-Hexenoyl Coenzyme A => (2E)-hexenoyl-CoA  (peroxisome)
   Genes: EHHADH or ECI2
   Evidence: PMID 1495956, 2303409, 10419495, 3582650

217. Fatty Acid Beta Oxidation (C6:1->C4:0), Peroxisomal (MAR06280)
   (2E)-hexenoyl-CoA + CoA + H2O + NAD+ => acetyl-CoA + butyryl-CoA + H+ + NADH  (peroxisome)
   Genes: ACAA1 and EHHADH and HSD17B4
   Evidence: PMID 20064629

218. Fatty Acid Beta Oxidation (C22:5->C22:6), Peroxisomal (MAR05382)
   (4Z,7Z,10Z,13Z,16Z)-docosapentaenoyl-CoA + O2 => H2O2 + 2,4,7,10,13,16-Docosahexenoyl Coenzyme A  (peroxisome)
   Genes: ACOX1
   Evidence: PMID 18536048, 17458872

219. Fatty Acid Beta Oxidation (C22:6->C22:5), Peroxisomal (MAR05405)
   H+ + NADPH + 2,4,7,10,13,16-Docosahexenoyl Coenzyme A => NADP+ + 3,7,10,13,16-Docosapentenoyl Coenzyme A  (peroxisome)
   Genes: DECR2
   Evidence: PMID 11514237

220. Isomerization (C22:5), Peroxisomal (MAR05402)
   3,7,10,13,16-Docosapentenoyl Coenzyme A => 2,7,10,13,16-Docosapentenoyl Coenzyme A  (peroxisome)
   Genes: EHHADH or ECI2
   Evidence: PMID 1495956, 2303409, 10419495, 3582650

221. Fatty Acid Beta Oxidation (C22:5->C20:4), Peroxisomal (MAR05379)
   CoA + H2O + NAD+ + 2,7,10,13,16-Docosapentenoyl Coenzyme A => acetyl-CoA + H+ + NADH + 5,8,11,14-Eicosatetraenoyl Coenzyme A  (peroxisome)
   Genes: ACAA1 and EHHADH and HSD17B4
   Evidence: PMID 20064629

222. Fatty Acid Beta Oxidation (C20:4->C20:5), Peroxisomal (MAR05374)
   O2 + 5,8,11,14-Eicosatetraenoyl Coenzyme A => H2O2 + 2,5,8,11,14-Eicosapentaenoyl Coenzyme A  (peroxisome)
   Genes: ACOX1
   Evidence: PMID 18536048, 17458872

223. Fatty Acid Beta Oxidation (C20:5->C18:4), Peroxisomal (MAR05375)
   CoA + H2O + NAD+ + 2,5,8,11,14-Eicosapentaenoyl Coenzyme A => acetyl-CoA + H+ + NADH + 3,6,9,12-Octadecatetraenoyl Coenzyme A  (peroxisome)
   Genes: ACAA1 and EHHADH and HSD17B4
   Evidence: PMID 20064629

224. Isomerization (C18:4), Peroxisomal (MAR05368)
   3,6,9,12-Octadecatetraenoyl Coenzyme A => 2,6,9,12-Octadecatetraenoyl Coenzyme A  (peroxisome)
   Genes: EHHADH or ECI2
   Evidence: PMID 1495956, 2303409, 10419495, 3582650

225. Fatty Acid Beta Oxidation (C18:4->C16:3), Peroxisomal (MAR05364)
   CoA + H2O + NAD+ + 2,6,9,12-Octadecatetraenoyl Coenzyme A => acetyl-CoA + H+ + NADH + 4,7,10-Hexadecatrienoyl Coenzyme A  (peroxisome)
   Genes: ACAA1 and EHHADH and HSD17B4
   Evidence: PMID 20064629

226. Fatty Acid Beta Oxidation (C16:3->C16:4), Peroxisomal (MAR05196)
   O2 + 4,7,10-Hexadecatrienoyl Coenzyme A => H2O2 + 2,4,7,10-Hexadecatetraenoyl Coenzyme A  (peroxisome)
   Genes: ACOX1
   Evidence: PMID 18536048, 17458872

227. Fatty Acid Beta Oxidation (C16:4->C16:3), Peroxisomal (MAR05293)
   H+ + NADPH + 2,4,7,10-Hexadecatetraenoyl Coenzyme A => NADP+ + 3,7,10-Hexadecatrienoyl Coenzyme A  (peroxisome)
   Genes: DECR2
   Evidence: PMID 11514237

228. Isomerization (C16:3), Peroxisomal (MAR05235)
   3,7,10-Hexadecatrienoyl Coenzyme A => 2,7,10-Hexadecatrienoyl Coenzyme A  (peroxisome)
   Genes: EHHADH or ECI2
   Evidence: PMID 1495956, 2303409, 10419495, 3582650

229. Fatty Acid Beta Oxidation (C16:3->C14:2), Peroxisomal (MAR05193)
   CoA + H2O + NAD+ + 2,7,10-Hexadecatrienoyl Coenzyme A => acetyl-CoA + H+ + NADH + 5,8-Tetradecadienoyl Coenzyme A  (peroxisome)
   Genes: ACAA1 and EHHADH and HSD17B4
   Evidence: PMID 20558530

230. Fatty Acid Beta Oxidation (C14:2->C12:2), Peroxisomal (MAR05175)
   CoA + H2O + NAD+ + O2 + 5,8-Tetradecadienoyl Coenzyme A => acetyl-CoA + H+ + H2O2 + NADH + 3,6-Dodecadienoyl Coenzyme A  (peroxisome)
   Genes: ACAA1 and EHHADH and HSD17B4 and ACOX1
   Evidence: PMID 20558530

231. Isomerization (C12:2), Peroxisomal (MAR05081)
   3,6-Dodecadienoyl Coenzyme A => 2,6-Dodecadienoyl Coenzyme A  (peroxisome)
   Genes: EHHADH or ECI2
   Evidence: PMID 1495956, 2303409, 10419495, 3582650

232. Fatty Acid Beta Oxidation (C12:2->C10:1), Peroxisomal (MAR06483)
   CoA + H2O + NAD+ + 2,6-Dodecadienoyl Coenzyme A => 4-cis-decenoyl-CoA + acetyl-CoA + H+ + NADH  (peroxisome)
   Genes: ACAA1 and EHHADH and HSD17B4
   Evidence: PMID 20558530

233. RE1519X (MAR02818), EC 1.3.99.13
   4-cis-decenoyl-CoA + FAD => 2-trans-4-cis-decadienoyl-CoA + FADH2  (peroxisome)
   Genes: ACOX3 or ACOX1
   Evidence: PMID 10407780, 11356167, 8973539 Closed in the default model.

234. Fatty Acid Beta Oxidation (C10:2->C10:1), Peroxisomal (MAR04974)
   2-trans-4-cis-decadienoyl-CoA + H+ + NADPH => NADP+ + trans-3-decenoyl-CoA  (peroxisome)
   Genes: DECR2
   Evidence: PMID 11514237 Closed in the default model.

235. Fatty Acid Beta Oxidation (C10:1->C10:2), Peroxisomal (MAR04966)
   4-cis-decenoyl-CoA + O2 => 2-trans-4-cis-decadienoyl-CoA + H2O2  (peroxisome)
   Genes: ACOX1
   Evidence: PMID 18536048, 17458872 Closed in the default model.

236. Beta Oxidation of Long Chain Fatty Acid (MAR01001), EC 4.2.1.74
   (6Z,9Z,12Z,15Z,18Z,21Z)-tetracosahexaenoyl-CoA + CoA + H2O + NAD+ + O2 => (4Z,7Z,10Z,13Z,16Z,19Z)-docosahexaenoyl-CoA + acetyl-CoA + H+ + H2O2 + NADH  (peroxisome)
   Genes: (ACAA1 and HSD17B4 and ACOX1) or (ACAA1 and EHHADH and ACOX1)

237. Beta Oxidation of Long Chain Fatty Acid (MAR00972), EC 4.2.1.74
   (4Z,7Z,10Z,13Z,16Z,19Z)-docosahexaenoyl-CoA + CoA + H2O + NAD+ => acetyl-CoA + H+ + NADH + (5Z,8Z,11Z,14Z,17Z)-eicosapentaenoyl-CoA  (peroxisome)
   Genes: (ACAA1 and HSD17B4 and ACOX1) or (ACAA1 and EHHADH and ACOX1)

238. Beta Oxidation of Long Chain Fatty Acid (MAR01005), EC 4.2.1.74
   CoA + H2O + hexacosanoyl-CoA + NAD+ + O2 => acetyl-CoA + H+ + H2O2 + NADH + tetracosanoyl-CoA  (peroxisome)
   Genes: (ACAA1 and HSD17B4 and ACOX1) or (ACAA1 and EHHADH and ACOX1)

239. Beta Oxidation of Long Chain Fatty Acid (MAR00974), EC 4.2.1.74
   2 CoA + 2 H2O + 2 NAD+ + 2 O2 + tetracosanoyl-CoA => 2 acetyl-CoA + eicosanoyl-CoA + 2 H+ + 2 H2O2 + 2 NADH  (peroxisome)
   Genes: (ACAA1 and HSD17B4 and ACOX1) or (ACAA1 and EHHADH and ACOX1)

240. Beta Oxidation of Long Chain Fatty Acid (MAR00872), EC 4.2.1.74
   CoA + eicosanoyl-CoA + H2O + NAD+ + O2 => acetyl-CoA + H+ + H2O2 + NADH + stearoyl-CoA  (peroxisome)
   Genes: (ACAA1 and HSD17B4 and ACOX1) or (ACAA1 and EHHADH and ACOX1)

241. Beta Oxidation of Long Chain Fatty Acid (MAR00777), EC 2.3.1.16
   CoA + H2O + NAD+ + O2 + stearoyl-CoA => acetyl-CoA + H+ + H2O2 + NADH + palmitoyl-CoA  (peroxisome)
   Genes: (ACAA1 and HSD17B4 and ACOX1) or (ACAA1 and EHHADH and ACOX1)

242. Beta Oxidation of Long Chain Fatty Acid (MAR00759), EC 4.2.1.74
   4 CoA + 4 H2O + 4 NAD+ + 4 O2 + palmitoyl-CoA => 4 acetyl-CoA + 4 H+ + 4 H2O2 + 4 NADH + octanoyl-CoA  (peroxisome)
   Genes: (ACAA1 and HSD17B4 and ACOX1) or (ACAA1 and EHHADH and ACOX1)

243. Palmitoyl Coenzyme A:L-Carnitine O-Palmitoyltransferase (MAR02121), EC 2.3.1.21
   L-carnitine + palmitoyl-CoA <=> CoA + L-palmitoylcarnitine  (peroxisome)
   Genes: CPT1A and CPT2
   Evidence: PMID 1735445, 1988962, 2355017, 6361812, 7892212

244. Fatty Acid Beta Oxidation (C16->C14), Peroxisomal (MAR05327)
   CoA + H2O + NAD+ + O2 + palmitoyl-CoA => acetyl-CoA + H+ + H2O2 + myristoyl-CoA + NADH  (peroxisome)
   Genes: ACAA1 and EHHADH and HSD17B4 and ACOX1
   Evidence: PMID 11411544, 7876265

245. Fatty Acid Beta Oxidation (C14->C12), Peroxisomal (MAR05180)
   CoA + H2O + myristoyl-CoA + NAD+ + O2 => acetyl-CoA + H+ + H2O2 + lauroyl-CoA + NADH  (peroxisome)
   Genes: ACAA1 and EHHADH and HSD17B4 and ACOX1
   Evidence: PMID 11411544

246. Fatty Acid Beta Oxidation (C12->C10), Peroxisomal (MAR05097)
   CoA + H2O + lauroyl-CoA + NAD+ + O2 => acetyl-CoA + decanoyl-CoA + H+ + H2O2 + NADH  (peroxisome)
   Genes: ACAA1 and EHHADH and HSD17B4 and ACOX1
   Evidence: PMID 11411544

247. Fatty Acid Beta Oxidation (C10->C8), Peroxisomal (MAR05025)
   CoA + decanoyl-CoA + H2O + NAD+ + O2 => acetyl-CoA + H+ + H2O2 + NADH + octanoyl-CoA  (peroxisome)
   Genes: ACAA1 and EHHADH and HSD17B4 and ACOX1
   Evidence: PMID 11411544

248. Fatty Acid Beta Oxidation (C24->C22), Peroxisomal (MAR05431)
   CoA + H2O + NAD+ + O2 + tetracosanoyl-CoA => acetyl-CoA + docosanoyl-CoA + H+ + H2O2 + NADH  (peroxisome)
   Genes: ACAA1 and EHHADH and HSD17B4 and ACOX1
   Evidence: PMID 2117919

249. Fatty Acid Beta Oxidation (C22->C20), Peroxisomal (MAR05421)
   CoA + docosanoyl-CoA + H2O + NAD+ + O2 => acetyl-CoA + eicosanoyl-CoA + H+ + H2O2 + NADH  (peroxisome)
   Genes: ACAA1 and EHHADH and HSD17B4 and ACOX1
   Evidence: PMID 11124748

250. Heptadecanoate Transport into the Mitochondria (MAR01452), EC 1.1.1.88
   heptadecanoylcarnitine [cytosol] <=> heptadecanoylcarnitine [mitochondria]
   Genes: SLC25A20
   Evidence: PMID 14598172

251. Lecithin-Cholesterol Acyltransferase (MAR01475), EC 2.3.1.43
   cholesterol + PC-LD pool => cholesterol-ester pool + 2-lysolecithin pool  (extracellular)
   Genes: LCAT
   Evidence: PMID 11435418, 11966470

252. Transport into the Mitochondria (Carnitine) (MAR01486), EC 4.4.1.5
   (6Z,9Z)-octadecadienoylcarnitine [cytosol] <=> (6Z,9Z)-octadecadienoylcarnitine [mitochondria]
   Genes: SLC25A20

253. Transport into the Mitochondria (Carnitine) (MAR01487)
   linoleic-carnitine [cytosol] <=> linoleic-carnitine [mitochondria]
   Genes: SLC25A20

254. Transport into the Mitochondria (Carnitine) (MAR01492)
   gamma-linolenoylcarnitine [cytosol] <=> gamma-linolenoylcarnitine [mitochondria]
   Genes: SLC25A20

255. Transport into the Cytosol from Peroxisome (Carnitine) (MAR01587)
   O-propanoylcarnitine [peroxisome] => O-propanoylcarnitine [cytosol]
   Evidence: PMID 7654220 Closed in the default model.

256. Transport into the Mitochondria from Cytosol (Carnitine) (MAR01588)
   O-propanoylcarnitine [cytosol] <=> O-propanoylcarnitine [mitochondria]
   Genes: SLC25A20
   Evidence: PMID 7654220

257. Pentadecanoate Transport into the Mitochondria (MAR01671), EC 4.2.1.17
   pentadecanoylcarnitine [cytosol] <=> pentadecanoylcarnitine [mitochondria]
   Genes: SLC25A20
   Evidence: PMID 14598172

258. Transport into the Mitochondria (Carnitine) (MAR01721), EC 2.4.99.7
   (6Z,9Z,12Z,15Z)-octadecatetraenoylcarnitine [cytosol] <=> (6Z,9Z,12Z,15Z)-octadecatetraenoylcarnitine [mitochondria]
   Genes: SLC25A20

259. Transport into the Mitochondria (Carnitine) (MAR01755)
   (9Z,12Z,15Z,18Z,21Z)-tetracosapentaenoylcarnitine [cytosol] <=> (9Z,12Z,15Z,18Z,21Z)-tetracosapentaenoylcarnitine [mitochondria]
   Genes: SLC25A20

260. Transport into the Mitochondria (Carnitine) (MAR01763), EC 3.6.1.15
   (6Z,9Z,12Z,15Z,18Z)-tetracosapentaenoylcarnitine [cytosol] <=> (6Z,9Z,12Z,15Z,18Z)-tetracosapentaenoylcarnitine [mitochondria]
   Genes: SLC25A20

261. Transport into the Mitochondria (Carnitine) (MAR01775)
   (9Z,12Z,15Z,18Z)-tetracosatetraenoylcarnitine [cytosol] <=> (9Z,12Z,15Z,18Z)-tetracosatetraenoylcarnitine [mitochondria]
   Genes: SLC25A20

262. Transport into the Mitochondria (Carnitine) (MAR01799), EC 1.11.1.7
   (5Z,8Z,11Z,14Z,17Z)-eicosapentaenoylcarnitine [cytosol] <=> (5Z,8Z,11Z,14Z,17Z)-eicosapentaenoylcarnitine [mitochondria]
   Genes: SLC25A20

263. Transport into the Mitochondria (Carnitine) (MAR01814), EC 2.7.1.28
   tetradecenoylcarnitine(5) [cytosol] <=> tetradecenoylcarnitine(5) [mitochondria]
   Genes: SLC25A20

264. Palmitoyl Coenzyme A:L-Carnitine O-Palmitoyltransferase (MAR02122), EC 2.3.1.21
   L-carnitine + linoleoyl-CoA => CoA + linoleic-carnitine  (peroxisome)
   Genes: CPT1A and CPT2
   Evidence: PMID 1735445, 1988962, 2355017, 6361812, 7892212

265. Long-Chain-Fatty-Acid---Coa Ligase (MAR02310), EC 6.2.1.3
   ATP + CoA + palmitolate => AMP + PPi + (2E)-hexadecenoyl-CoA  (endoplasmic reticulum)
   Genes: ACSL4 or ACSL3 or ACSBG2 or SLC27A2 or ACSL1 or ACSL6 or ACSL5
   Evidence: PMID 8584017 Closed in the default model.

266. Long-Chain-Fatty-Acid---Coa Ligase (MAR02312), EC 6.2.1.3
   ATP + CoA + palmitolate => AMP + PPi + (2E)-hexadecenoyl-CoA  (cytosol)
   Genes: ACSL4 or ACSL3 or ACSBG2 or SLC27A2 or ACSL1 or ACSL6 or ACSL5
   Evidence: PMID 8584017 Closed in the default model.

267. Long-Chain-Fatty-Acid---Coa Ligase (MAR02313), EC 6.2.1.3
   ATP + CoA + 8 H+ + stearidonic acid => AMP + PPi + stearoyl-CoA  (endoplasmic reticulum)
   Genes: ACSL4 or ACSL3 or ACSBG2 or SLC27A2 or ACSL1 or ACSL6 or ACSL5
   Evidence: PMID 8584017

268. Long-Chain-Fatty-Acid---Coa Ligase (MAR02314), EC 6.2.1.3
   ATP + CoA + linolenate => AMP + gamma-linolenoyl-CoA + PPi  (endoplasmic reticulum)
   Genes: ACSL4 or ACSL3 or ACSBG2 or SLC27A2 or ACSL1 or ACSL6 or ACSL5
   Evidence: PMID 8584017 Closed in the default model.

269. Long-Chain-Acyl Coenzyme A Dehydrogenase (MAR02381), EC 2.3.1.86
   3-oxooleoyl-CoA + CoA => acetyl-CoA + palmitoleoyl-CoA  (mitochondria)
   Genes: (HADHB and ACAA2) or (ACAA1 and HADHB)

270. RE1516X (MAR02804), EC 1.3.99.13
   FAD + linoleoyl-CoA => FADH2 + trans,cis,cis-2,9,12-octadecatrienoyl-CoA  (peroxisome)
   Genes: ACOX3 or ACOX1
   Evidence: PMID 10407780, 11356167, 8973539 Closed in the default model.

271. RE1517X (MAR02808), EC 1.3.99.13
   cis,cis-palmito-7,10-dienoyl-CoA + FAD <=> FADH2 + trans,cis,cis-2,7,10-hexadecatrienoyl-CoA  (peroxisome)
   Genes: ACOX3 or ACOX1
   Evidence: PMID 10407780, 11356167, 8973539

272. RE1518X (MAR02810), EC 1.3.99.13
   cis,cis-myristo-5,8-dienoyl-CoA + FAD => FADH2 + trans-2-cis,cis-5,8-tetradecatrienoyl-CoA  (peroxisome)
   Genes: ACOX3 or ACOX1
   Evidence: PMID 10407780, 11356167, 8973539 Closed in the default model.

273. Long-Chain-Fatty-Acid- Coenzyme A Ligase (MAR03273), EC 6.2.1.3
   ATP + CoA + palmitolate => AMP + palmitoleoyl-CoA + PPi  (mitochondria)
   Genes: ACSL4 or ACSL3 or ACSL1 or ACSL6 or ACSL5
   Evidence: PMID 10479480, 9784915

274. RE2913X (MAR03276), EC 1.3.99.3
   FAD + palmitoleoyl-CoA => FADH2 + trans,cis-hexadeca-2,9-dienoyl-CoA  (peroxisome)
   Genes: ACOX3 or ACOX1
   Evidence: PMID 1047780, 11135616, 8973539 Closed in the default model.

275. RE2914X (MAR03289), EC 1.3.99.3
   (7Z)-tetradecenoyl-CoA + FAD => FADH2 + trans,cis-myristo-2,7-dienoyl-CoA  (peroxisome)
   Genes: ACOX3 or ACOX1
   Evidence: PMID 1047780, 11135616, 8973539 Closed in the default model.

276. Acyl Coenzyme A Oxidase (MAR03371), EC 1.3.3.6
   cis,cis-myristo-5,8-dienoyl-CoA + O2 => H2O2 + trans-2-cis,cis-5,8-tetradecatrienoyl-CoA  (mitochondria)
   Genes: ACOX1
   Evidence: PMID 10407780, 7775433 Closed in the default model.

277. Dodecenoyl Coenzyme A Isomerase (MAR03374), EC 5.3.3.8
   trans-2-cis,cis-5,8-tetradecatrienoyl-CoA <=> (3E,5Z,8Z)-Tetradecatrienoyl Coenzyme A  (mitochondria)
   Genes: EHHADH or ECI1 or ECI2
   Evidence: PMID 10407780, 7775433

278. RE3000M (MAR03376), EC 2.3.1.16
   (3E,5Z,8Z)-Tetradecatrienoyl Coenzyme A <=> Trans-2-Cis,Cis-4,8-Tetradecatrienoyl Coenzyme A  (mitochondria)
   Genes: ECH1
   Evidence: PMID 10407780, 7775433

279. 2,4-Dienoyl Coenzyme A Reductase (NADPH) (MAR03377), EC 1.3.1.34
   H+ + NADPH + Trans-2-Cis,Cis-4,8-Tetradecatrienoyl Coenzyme A <=> NADP+ + Trans-3-Cis-8-Tetradecadienoyl Coenzyme A  (mitochondria)
   Genes: DECR1
   Evidence: PMID 10407780, 7775433

280. Dodecenoyl Coenzyme A Isomerase (MAR03378), EC 5.3.3.8
   Trans-2-Cis-8-Tetradecadienoyl Coenzyme A <=> Trans-3-Cis-8-Tetradecadienoyl Coenzyme A  (mitochondria)
   Genes: EHHADH or ECI1 or ECI2
   Evidence: PMID 10407780, 7775433

281. Enoyl Coenzyme A Hydratase (MAR03379), EC 4.2.1.17
   H2O + Trans-2-Cis-8-Tetradecadienoyl Coenzyme A <=> (3S)-3-Hydroxy-Cis-8-Tetradecenoyl Coenzyme A  (mitochondria)
   Genes: HADHA or EHHADH or ECHS1 or HADHB
   Evidence: PMID 10407780, 7775433

282. 3-Hydroxyacyl Coenzyme A Dehydrogenase (MAR03380), EC 1.1.1.35
   NAD+ + (3S)-3-Hydroxy-Cis-8-Tetradecenoyl Coenzyme A <=> H+ + NADH + 3-Oxo-Cis-8-Tetradecenoyl Coenzyme A  (mitochondria)
   Genes: HSD17B10 or EHHADH or HSD17B4 or HADH
   Evidence: PMID 10407780, 7775433

283. Phytanate- Coenzyme A Ligase (MAR03389), EC 6.2.1.24
   ATP + CoA + phytanic acid <=> AMP + PPi + 3(S)-Phytanoyl Coenzyme A  (peroxisome)
   Genes: SLC27A2
   Evidence: PMID 11356164

284. Phytanoyl Coenzyme A Dioxygenase (MAR03384), EC 1.14.11.18
   AKG + O2 + 3(S)-Phytanoyl Coenzyme A => CO2 + succinate + 3(S)-2-Hydroxyphytanoyl Coenzyme A  (peroxisome)
   Genes: PHYH
   Evidence: PMID 8954107

285. RE3072X (MAR03385), EC 1.2.1.3
   3(S)-2-Hydroxyphytanoyl Coenzyme A <=> 2(S)-pristanal + formyl-CoA  (peroxisome)
   Genes: HACL1
   Evidence: PMID 10468558

286. Long-Chain-Aldehyde Dehydrogenase (MAR03386), EC 1.2.1.48
   2(S)-pristanal + H2O + NAD+ <=> 2 H+ + NADH + pristanic acid  (peroxisome)
   Evidence: PMID 11356164, 9662422

287. Long-Chain-Fatty-Acid- Coenzyme A Ligase (MAR03387), EC 6.2.1.3
   ATP + CoA + pristanic acid => (2S)-pristanoyl-CoA + AMP + PPi  (peroxisome)
   Genes: ACSL4 or ACSL3 or SLC27A2 or ACSL1 or ACSL6 or ACSL5
   Evidence: PMID 11060359, 11356164 Closed in the default model.

288. Fatty Acid Activation (C15), Peroxisomal (MAR05183)
   ATP + CoA + pristanic acid => AMP + PPi + Pristanoyl Coenzyme A  (peroxisome)
   Genes: SLC27A2
   Evidence: PMID 11591435, 10198260

289. Peroxisomal Lumped Long Chain Fatty Acid Oxidation (MAR01600), EC 3.1.4.17
   3 CoA + 3 H2O + 3 NAD+ + 2 O2 + Pristanoyl Coenzyme A => acetyl-CoA + 5 H+ + 2 H2O2 + 3 NADH + 2 propanoyl-CoA + 4,8-Dimethylnonanoyl Coenzyme A  (peroxisome)
   Genes: ACAA1 and ACOX3 and EHHADH and HSD17B4
   Evidence: PMID 11591435, 12814641, 15599942, 1679347, 7487879, 8188243

290. Carnitine Dimethyl Nonanoyl Transferase, Revsible, Peroxisomal (MAR00139), EC 2.3.1.7
   L-carnitine + 4,8-Dimethylnonanoyl Coenzyme A <=> CoA + 4,8-dimethylnonanoylcarnitine  (peroxisome)
   Genes: CROT or CRAT
   Evidence: PMID 15464416, 7829107

291. Peroxisomal Acyl Coenzyme A Thioesterase (MAR01674)
   H2O + Pristanoyl Coenzyme A => CoA + H+ + pristanic acid  (peroxisome)
   Genes: ACOT2
   Evidence: PMID 10944470

292. Fatty Acid Beta Oxidation (C15Br->C13Br), Peroxisomal (MAR05184)
   CoA + H2O + NAD+ + O2 + Pristanoyl Coenzyme A => 4,8,12-trimethyltridecanoyl-CoA + H+ + H2O2 + NADH + propanoyl-CoA  (peroxisome)
   Genes: ACAA1 and ACOX3 and EHHADH and HSD17B4
   Evidence: PMID 11591435

293. Fatty Acid Beta Oxidation (C13Br->C11Br), Peroxisomal (MAR05108)
   4,8,12-trimethyltridecanoyl-CoA + CoA + H2O + NAD+ + O2 => acetyl-CoA + H+ + H2O2 + NADH + 2,6,10-Trimethyl Undecanoyl Coenzyme A  (peroxisome)
   Genes: ACAA1 and ACOX3 and EHHADH and HSD17B4
   Evidence: PMID 11591435

294. Fatty Acid Beta Oxidation (C11Br->C9Br), Peroxisomal (MAR05028)
   CoA + H2O + NAD+ + O2 + 2,6,10-Trimethyl Undecanoyl Coenzyme A => H+ + H2O2 + NADH + propanoyl-CoA + 4,8-Dimethylnonanoyl Coenzyme A  (peroxisome)
   Genes: ACAA1 and ACOX3 and EHHADH and HSD17B4
   Evidence: PMID 11591435

295. RE3110R (MAR03399), EC 3.3.2.9
   (6Z,9Z,12Z,15Z)-octadecatetraenoyl-CoA + H+ + malonyl-CoA => CO2 + CoA + 3-keto-eicosa-8,11,14,17-all-cis-tetraenoyl-CoA  (endoplasmic reticulum)
   Genes: ELOVL5 or ELOVL1 or ELOVL6 or ELOVL2
   Evidence: PMID 10970790

296. RE3112R (MAR03401), EC 3.1.3.59
   H+ + NADPH + 3-keto-eicosa-8,11,14,17-all-cis-tetraenoyl-CoA <=> NADP+ + 3(S)-hydroxy-all-cis-8,11,14,17-eicosatetraenoyl-CoA  (endoplasmic reticulum)
   Genes: ELOVL1
   Evidence: PMID 10970790

297. RE3113R (MAR03402)
   3(S)-hydroxy-all-cis-8,11,14,17-eicosatetraenoyl-CoA <=> H2O + eicosa-(2E,8Z,11Z,14Z,17Z)-pentaenoyl-CoA  (endoplasmic reticulum)
   Genes: ELOVL1
   Evidence: PMID 10970790

298. RE3106R (MAR03395)
   H+ + NADPH + eicosa-(2E,8Z,11Z,14Z,17Z)-pentaenoyl-CoA <=> (8Z,11Z,14Z,17Z)-eicosatetraenoyl-CoA + NADP+  (endoplasmic reticulum)
   Genes: ELOVL1
   Evidence: PMID 10970790

299. RE3170R (MAR03500)
   (8Z,11Z,14Z,17Z)-eicosatetraenoyl-CoA + H+ + malonyl-CoA => CO2 + CoA + 3-oxo-docosa-10,13,16,19-all-cis-tetraenoyl-CoA  (endoplasmic reticulum)
   Genes: ELOVL5 or ELOVL1 or ELOVL6 or ELOVL2
   Evidence: PMID 10970790

300. RE3171R (MAR03502), EC 6.2.1.3
   H+ + NADPH + 3-oxo-docosa-10,13,16,19-all-cis-tetraenoyl-CoA <=> NADP+ + 3(S)-hydroxy-docosa-10,13,16,19-all-cis-tetraenoyl-CoA  (endoplasmic reticulum)
   Genes: ELOVL1
   Evidence: PMID 10970790

301. RE3172R (MAR03504)
   3(S)-hydroxy-docosa-10,13,16,19-all-cis-tetraenoyl-CoA <=> H2O + trans,cis,cis,cis,cis-2,10,13,16,19-docosapentaenoyl-CoA  (endoplasmic reticulum)
   Genes: ELOVL1
   Evidence: PMID 10970790

302. RE3169R (MAR03499), EC 1.1.1.35
   H+ + NADPH + trans,cis,cis,cis,cis-2,10,13,16,19-docosapentaenoyl-CoA <=> 10,13,16,19-docosatetraenoyl-CoA + NADP+  (endoplasmic reticulum)
   Genes: ELOVL1
   Evidence: PMID 10970790

303. RE3174R (MAR03516)
   10,13,16,19-docosatetraenoyl-CoA + H+ + malonyl-CoA => CO2 + CoA + 3-oxo-tetracosa-12,15,18,21-all-cis-tetraenoyl-CoA  (endoplasmic reticulum)
   Genes: ELOVL5 or ELOVL1 or ELOVL6 or ELOVL2
   Evidence: PMID 10970790

304. RE3175R (MAR03518)
   H+ + NADPH + 3-oxo-tetracosa-12,15,18,21-all-cis-tetraenoyl-CoA <=> NADP+ + 3(S)-hydroxy-tetracosa-12,15,18,21-all-cis-tetraenoyl-CoA  (endoplasmic reticulum)
   Genes: ELOVL1
   Evidence: PMID 10970790

305. RE3176R (MAR03535)
   3(S)-hydroxy-tetracosa-12,15,18,21-all-cis-tetraenoyl-CoA <=> H2O + trans,cis,cis,cis,cis-2,12,15,18,21-tetracosapentaenoyl-CoA  (endoplasmic reticulum)
   Genes: ELOVL1
   Evidence: PMID 10970790